Primary bile acid biosynthesis in Lactobacillus gasseri
Subsystem of Lactobacillus gasseri strain 494_LGAS (Tjmoutinho/Lactobacillus), a genome-scale metabolic model of Lactobacillus gasseri. It holds 6 reactions and 2 genes.
The model file names no subsystems; reactions are grouped by the subsystem or pathway that their identifiers have in BiGG, VMH, KEGG or MetaCyc, so a group may be only a fragment of its pathway.

reaction | equation | compartment | EC | gene rule | PMID
chenodeoxycholoyltaurine amidohydrolase | H2O + Taurochenodeoxycholate ⇌ Taurine + Chenodiol | cytosol | 3.5.1.24, 3.5.1.74 | 1596__SBML_DOT!SBML_DOT__peg_._985 | -
Taurocholate amidohydrolase | H2O + Taurocholate ⇌ Taurine + Cholate | cytosol | 3.5.1.24 | 1596__SBML_DOT!SBML_DOT__peg_._985 | -
Glycocholate amidohydrolase | H2O + Glycocholate ⇌ Glycine + Cholate | cytosol | 3.5.1.24 | 1596__SBML_DOT!SBML_DOT__peg_._985 | -
Glycochenodeoxycholate amidohydrolase | H2O + Glycochenodeoxycholate ⇌ Glycine + Chenodiol | cytosol | 3.5.1.24 | 1596__SBML_DOT!SBML_DOT__peg_._985 | -
3alpha,7alpha,12alpha-trihydroxy-5beta-cholanoyl-CoA:propanoyl-CoA C-acyltransferase | Propionyl-CoA + Choloyl-CoA ⇌ CoA + 3alpha,7alpha,12alpha-Trihydroxy-5beta-24-oxocholestanoyl-CoA | cytosol | 2.3.1.176 | 1596__SBML_DOT!SBML_DOT__peg_._656 | -
Propanoyl-CoA:acetyl-CoA C-acyltransferase | Propionyl-CoA + Chenodeoxycholoyl-CoA ⇌ CoA + 3alpha,7alpha-Dihydroxy-5beta-24-oxocholestanoyl-CoA | cytosol | 2.3.1.176 | 1596__SBML_DOT!SBML_DOT__peg_._656 | -